A KEGG organism pathway
Organism: Rhizobium leguminosarum bv. trifolii WSM2304 (Prokaryotes > Bacteria > Alphaproteobacteria > Rhizobium)
Derived from the reference map by orthology, which does not show that the pathway is active here.
Only part of this genome's gene assignments is listed here. (part 4 of 10)

[Reaction sequence 56]
1. GDP-mannose <=> GDP-4-dehydro-6-deoxy-D-mannose. GDP-mannose <=> GDP-4-dehydro-6-deoxy-D-mannose + H2O (R00888, EC 4.2.1.47). Catalysed by GDPmannose 4,6-dehydratase: Rleg2_0425, Rleg2_6433.
2. GDP-4-dehydro-6-deoxy-D-mannose <=> GDP-6-deoxy-D-mannose. GDP-6-deoxy-D-mannose + NAD+ <=> GDP-4-dehydro-6-deoxy-D-mannose + NADH + H+ (R03397, EC 1.1.1.281). Catalysed by GDP-4-dehydro-6-deoxy-D-mannose reductase: Rleg2_0410. Alternatively: GDP-6-deoxy-D-mannose + NADP+ <=> GDP-4-dehydro-6-deoxy-D-mannose + NADPH + H+ (R03399, EC 1.1.1.281). Catalysed by GDP-4-dehydro-6-deoxy-D-mannose reductase: Rleg2_0410.

[Reaction sequence 57]
1. L-Serine <=> O-Acetyl-L-serine. L-Serine + Acetyl-CoA <=> O-Acetyl-L-serine + CoA (R00586, EC 2.3.1.30). Catalysed by serine O-acetyltransferase: Rleg2_1568, Rleg2_3386.
2. O-Acetyl-L-serine + Hydrogen sulfide <=> L-Cysteine. O-Acetyl-L-serine + Hydrogen sulfide <=> L-Cysteine + Acetate (R00897, EC 2.5.1.47). Catalysed by cysteine synthase: Rleg2_1438, Rleg2_4340.

[Reaction sequence 58]
1. L-Arginine <=> L-Ornithine. L-Arginine + H2O <=> L-Ornithine + Urea (R00551, EC 3.5.3.1). Catalysed by arginase: Rleg2_3629.
2. L-Ornithine <=> Putrescine. L-Ornithine <=> Putrescine + CO2 (R00670, EC 4.1.1.17). Catalysed by ornithine decarboxylase: Rleg2_3390.

[Reaction sequence 59]
1. L-Glutamate <=> gamma-L-Glutamyl-L-cysteine. ATP + L-Glutamate + L-Cysteine <=> ADP + Orthophosphate + gamma-L-Glutamyl-L-cysteine (R00894, EC 6.3.2.2). Catalysed by glutamate---cysteine ligase: Rleg2_0441.
2. gamma-L-Glutamyl-L-cysteine <=> Glutathione. ATP + gamma-L-Glutamyl-L-cysteine + Glycine <=> ADP + Orthophosphate + Glutathione (R00497, EC 6.3.2.3). Catalysed by glutathione synthase: Rleg2_4337.

[Reaction sequence 60]
1. (S)-Malate <=> Pyruvate + CO2. (S)-Malate + NADP+ <=> Pyruvate + CO2 + NADPH + H+ (R00216, EC 1.1.1.40). Catalysed by malate dehydrogenase (oxaloacetate-decarboxylating)(NADP+): Rleg2_0033, Rleg2_1993.
2. Pyruvate <=> Phosphoenolpyruvate. ATP + Pyruvate + Orthophosphate <=> AMP + Phosphoenolpyruvate + Diphosphate (R00206, EC 2.7.9.1). Catalysed by pyruvate, orthophosphate dikinase: Rleg2_0662.

[Reaction sequence 61]
1. Starch <=> D-Glucose 1-phosphate. Starch + Orthophosphate <=> Amylose + D-Glucose 1-phosphate (R02111, EC 2.4.1.1). Catalysed by glycogen phosphorylase: Rleg2_3347; 4-alpha-glucanotransferase: Rleg2_5398; glycogen debranching enzyme: Rleg2_3352.
2. D-Glucose 1-phosphate <=> D-Glucose 6-phosphate (R08639, EC 5.4.2.2). Catalysed by phosphoglucomutase: Rleg2_3351.

[Reaction sequence 62]
1. L-Proline <=> (S)-1-Pyrroline-5-carboxylate. L-Proline + Quinone <=> (S)-1-Pyrroline-5-carboxylate + Hydroquinone (R01253, EC 1.5.5.2). Catalysed by RHH-type transcriptional regulator, proline utilization regulon repressor / proline dehydrogenase / delta 1-pyrroline-5-carboxylate dehydrogenase: Rleg2_5295.
2. (S)-1-Pyrroline-5-carboxylate <=> L-Glutamate 5-semialdehyde. L-Glutamate 5-semialdehyde <=> (S)-1-Pyrroline-5-carboxylate + H2O (R03314). Non-enzymatic.
3. L-Glutamate 5-semialdehyde <=> L-Glutamate. L-Glutamate 5-semialdehyde + NADP+ + H2O <=> L-Glutamate + NADPH + H+ (R13148, EC 1.2.1.88). Catalysed by RHH-type transcriptional regulator, proline utilization regulon repressor / proline dehydrogenase / delta 1-pyrroline-5-carboxylate dehydrogenase: Rleg2_5295.

[Reaction sequence 63 (genes listed for only part of it)]
1. Palmitoyl-CoA <=> trans-Hexadec-2-enoyl-CoA. Palmitoyl-CoA + FAD <=> trans-Hexadec-2-enoyl-CoA + FADH2 (R01279, EC 1.3.8.7). Catalysed by acyl-CoA dehydrogenase: Rleg2_3795, Rleg2_4494.
2. trans-Hexadec-2-enoyl-CoA <=> (S)-3-Hydroxyhexadecanoyl-CoA. (S)-3-Hydroxyhexadecanoyl-CoA <=> trans-Hexadec-2-enoyl-CoA + H2O (R04738, EC 4.2.1.17). Catalysed by enoyl-CoA hydratase: Rleg2_4369; 3-hydroxyacyl-CoA dehydrogenase / enoyl-CoA hydratase / 3-hydroxybutyryl-CoA epimerase: Rleg2_0216.
3. (S)-3-Hydroxyhexadecanoyl-CoA <=> 3-Oxopalmitoyl-CoA. (S)-3-Hydroxyhexadecanoyl-CoA + NAD+ <=> 3-Oxopalmitoyl-CoA + NADH + H+ (R04737, EC 1.1.1.35). Catalysed by 3-hydroxyacyl-CoA dehydrogenase / enoyl-CoA hydratase / 3-hydroxybutyryl-CoA epimerase: Rleg2_0216.
4. 3-Oxopalmitoyl-CoA <=> Tetradecanoyl-CoA + Acetyl-CoA. Reaction R03991.
5. Tetradecanoyl-CoA <=> trans-Tetradec-2-enoyl-CoA. Tetradecanoyl-CoA + FAD <=> trans-Tetradec-2-enoyl-CoA + FADH2 (R03990, EC 1.3.8.7). Catalysed by acyl-CoA dehydrogenase: Rleg2_3795, Rleg2_4494.
6. trans-Tetradec-2-enoyl-CoA <=> (S)-3-Hydroxytetradecanoyl-CoA. (S)-3-Hydroxytetradecanoyl-CoA <=> trans-Tetradec-2-enoyl-CoA + H2O (R04740, EC 4.2.1.17). Catalysed by enoyl-CoA hydratase: Rleg2_4369; 3-hydroxyacyl-CoA dehydrogenase / enoyl-CoA hydratase / 3-hydroxybutyryl-CoA epimerase: Rleg2_0216.
7. (S)-3-Hydroxytetradecanoyl-CoA <=> 3-Oxotetradecanoyl-CoA. (S)-3-Hydroxytetradecanoyl-CoA + NAD+ <=> 3-Oxotetradecanoyl-CoA + NADH (R04739, EC 1.1.1.35). Catalysed by 3-hydroxyacyl-CoA dehydrogenase / enoyl-CoA hydratase / 3-hydroxybutyryl-CoA epimerase: Rleg2_0216.
8. 3-Oxotetradecanoyl-CoA <=> Lauroyl-CoA + Acetyl-CoA. Reaction R03858.
9. Lauroyl-CoA <=> 2-trans-Dodecenoyl-CoA. Lauroyl-CoA + FAD <=> 2-trans-Dodecenoyl-CoA + FADH2 (R03857, EC 1.3.8.7). Catalysed by acyl-CoA dehydrogenase: Rleg2_3795, Rleg2_4494.
10. 2-trans-Dodecenoyl-CoA <=> (S)-3-Hydroxydodecanoyl-CoA. (S)-3-Hydroxydodecanoyl-CoA <=> 2-trans-Dodecenoyl-CoA + H2O (R04170, EC 4.2.1.17). Catalysed by enoyl-CoA hydratase: Rleg2_4369; 3-hydroxyacyl-CoA dehydrogenase / enoyl-CoA hydratase / 3-hydroxybutyryl-CoA epimerase: Rleg2_0216.
11. (S)-3-Hydroxydodecanoyl-CoA <=> 3-Oxododecanoyl-CoA. (S)-3-Hydroxydodecanoyl-CoA + NAD+ <=> 3-Oxododecanoyl-CoA + NADH + H+ (R04741, EC 1.1.1.35). Catalysed by 3-hydroxyacyl-CoA dehydrogenase / enoyl-CoA hydratase / 3-hydroxybutyryl-CoA epimerase: Rleg2_0216.
12. 3-Oxododecanoyl-CoA <=> Decanoyl-CoA + Acetyl-CoA. Reaction R04742.
13. Decanoyl-CoA <=> trans-Dec-2-enoyl-CoA. Decanoyl-CoA + FAD <=> trans-Dec-2-enoyl-CoA + FADH2 (R04754, EC 1.3.8.7). Catalysed by acyl-CoA dehydrogenase: Rleg2_3795, Rleg2_4494.
14. trans-Dec-2-enoyl-CoA <=> (S)-Hydroxydecanoyl-CoA. (S)-Hydroxydecanoyl-CoA <=> trans-Dec-2-enoyl-CoA + H2O (R04744, EC 4.2.1.17). Catalysed by enoyl-CoA hydratase: Rleg2_4369; 3-hydroxyacyl-CoA dehydrogenase / enoyl-CoA hydratase / 3-hydroxybutyryl-CoA epimerase: Rleg2_0216.
15. (S)-Hydroxydecanoyl-CoA <=> 3-Oxodecanoyl-CoA. Reaction R04743.
16. 3-Oxodecanoyl-CoA <=> Octanoyl-CoA + Acetyl-CoA. Reaction R03778.
17. Octanoyl-CoA <=> trans-Oct-2-enoyl-CoA. Octanoyl-CoA + FAD <=> trans-Oct-2-enoyl-CoA + FADH2 (R03777, EC 1.3.8.7). Catalysed by acyl-CoA dehydrogenase: Rleg2_3795, Rleg2_4494.
18. trans-Oct-2-enoyl-CoA <=> (S)-3-Hydroxyoctanoyl-CoA. (S)-3-Hydroxyoctanoyl-CoA <=> trans-Oct-2-enoyl-CoA + H2O (R04746, EC 4.2.1.17). Catalysed by enoyl-CoA hydratase: Rleg2_4369; 3-hydroxyacyl-CoA dehydrogenase / enoyl-CoA hydratase / 3-hydroxybutyryl-CoA epimerase: Rleg2_0216.
19. (S)-3-Hydroxyoctanoyl-CoA <=> 3-Oxooctanoyl-CoA. (S)-3-Hydroxyoctanoyl-CoA + NAD+ <=> 3-Oxooctanoyl-CoA + NADH + H+ (R04745, EC 1.1.1.35). Catalysed by 3-hydroxyacyl-CoA dehydrogenase / enoyl-CoA hydratase / 3-hydroxybutyryl-CoA epimerase: Rleg2_0216.
20. 3-Oxooctanoyl-CoA <=> Hexanoyl-CoA + Acetyl-CoA. Reaction R04747.
21. Hexanoyl-CoA <=> trans-Hex-2-enoyl-CoA. Hexanoyl-CoA + FAD <=> trans-Hex-2-enoyl-CoA + FADH2 (R04751, EC 1.3.8.1, 1.3.8.7). Catalysed by butyryl-CoA dehydrogenase: Rleg2_4384; acyl-CoA dehydrogenase: Rleg2_3795, Rleg2_4494.
22. trans-Hex-2-enoyl-CoA <=> (S)-Hydroxyhexanoyl-CoA. (S)-Hydroxyhexanoyl-CoA <=> trans-Hex-2-enoyl-CoA + H2O (R04749, EC 4.2.1.17). Catalysed by enoyl-CoA hydratase: Rleg2_4369; 3-hydroxyacyl-CoA dehydrogenase / enoyl-CoA hydratase / 3-hydroxybutyryl-CoA epimerase: Rleg2_0216.
23. (S)-Hydroxyhexanoyl-CoA <=> 3-Oxohexanoyl-CoA. (S)-Hydroxyhexanoyl-CoA + NAD+ <=> 3-Oxohexanoyl-CoA + NADH + H+ (R04748, EC 1.1.1.35). Catalysed by 3-hydroxyacyl-CoA dehydrogenase / enoyl-CoA hydratase / 3-hydroxybutyryl-CoA epimerase: Rleg2_0216.
24. 3-Oxohexanoyl-CoA <=> Butanoyl-CoA + Acetyl-CoA. Acetyl-CoA + Butanoyl-CoA <=> CoA + 3-Oxohexanoyl-CoA (R01177, EC 2.3.1.9). Catalysed by acetyl-CoA C-acetyltransferase: Rleg2_0214, Rleg2_3822, Rleg2_4383, Rleg2_4676, Rleg2_6077, Rleg2_6128.
25. Butanoyl-CoA <=> Crotonoyl-CoA. Butanoyl-CoA + FAD <=> FADH2 + Crotonoyl-CoA (R01175, EC 1.3.8.1, 1.3.8.7). Catalysed by butyryl-CoA dehydrogenase: Rleg2_4384; acyl-CoA dehydrogenase: Rleg2_3795, Rleg2_4494.
26. Crotonoyl-CoA <=> (S)-3-Hydroxybutanoyl-CoA. (S)-3-Hydroxybutanoyl-CoA <=> Crotonoyl-CoA + H2O (R03026, EC 4.2.1.150, 4.2.1.17). Catalysed by enoyl-CoA hydratase: Rleg2_4369; short-chain-enoyl-CoA hydratase: Rleg2_1376; 3-hydroxyacyl-CoA dehydrogenase / enoyl-CoA hydratase / 3-hydroxybutyryl-CoA epimerase: Rleg2_0216.
27. (S)-3-Hydroxybutanoyl-CoA <=> Acetoacetyl-CoA. (S)-3-Hydroxybutanoyl-CoA + NAD+ <=> Acetoacetyl-CoA + NADH + H+ (R01975, EC 1.1.1.35). Catalysed by 3-hydroxyacyl-CoA dehydrogenase / enoyl-CoA hydratase / 3-hydroxybutyryl-CoA epimerase: Rleg2_0216.
28. Acetoacetyl-CoA <=> Acetyl-CoA. 2 Acetyl-CoA <=> CoA + Acetoacetyl-CoA (R00238, EC 2.3.1.9). Catalysed by acetyl-CoA C-acetyltransferase: Rleg2_0214, Rleg2_3822, Rleg2_4383, Rleg2_4676, Rleg2_6077, Rleg2_6128.

[Reaction sequence 64 (genes listed for only part of it)]
1. Uroporphyrinogen III <=> Precorrin 2. Reaction R03194 (Rleg2_1636, Rleg2_2124), as in step 1 of reaction sequence 7.
2. Precorrin 2 <=> Sirohydrochlorin. Precorrin 2 + NAD+ <=> Sirohydrochlorin + NADH + H+ (R03947, EC 1.3.1.76). Catalysed by uroporphyrin-III C-methyltransferase / precorrin-2 dehydrogenase / sirohydrochlorin ferrochelatase: Rleg2_1636.
3. Sirohydrochlorin <=> Cobalt-sirohydrochlorin. Reaction R05807.
4. Cobalt-sirohydrochlorin <=> Cobalt-factor III. Cobalt-sirohydrochlorin + S-Adenosyl-L-methionine <=> Cobalt-factor III + S-Adenosyl-L-homocysteine (R05808, EC 2.1.1.151). Catalysed by precorrin-2/cobalt-factor-2 C20-methyltransferase: Rleg2_6021.
5. Cobalt-factor III <=> Cobalt-precorrin 4. S-Adenosyl-L-methionine + Cobalt-factor III + Reduced acceptor <=> S-Adenosyl-L-homocysteine + Cobalt-precorrin 4 + Acceptor (R11580, EC 2.1.1.272). Catalysed by precorrin-3B C17-methyltransferase / cobalt-factor III methyltransferase: Rleg2_6022.
6. Cobalt-precorrin 4 <=> Cobalt-precorrin 5A. Cobalt-precorrin 4 + S-Adenosyl-L-methionine <=> Cobalt-precorrin 5A + S-Adenosyl-L-homocysteine (R05810, EC 2.1.1.271). Catalysed by precorrin-4/cobalt-precorrin-4 C11-methyltransferase: Rleg2_6025.
7. Cobalt-precorrin 5A <=> Cobalt-precorrin 5B. Cobalt-precorrin 5A + H2O <=> Cobalt-precorrin 5B + Acetaldehyde (R07772, EC 3.7.1.12). Catalysed by cobalt-precorrin 5A hydrolase: Rleg2_2126.
8. Cobalt-precorrin 5B <=> Cobalt-precorrin 6. Reaction R07773.
9. Cobalt-precorrin 6 <=> Cobalt-dihydro-precorrin 6. Cobalt-precorrin 6 + NADH + H+ <=> Cobalt-dihydro-precorrin 6 + NAD+ (R05812, EC 1.3.1.106). Catalysed by precorrin-6A/cobalt-precorrin-6A reductase: Rleg2_6023.
10. Cobalt-dihydro-precorrin 6 <=> Cobalt-precorrin 7. Cobalt-dihydro-precorrin 6 + S-Adenosyl-L-methionine <=> Cobalt-precorrin 7 + S-Adenosyl-L-homocysteine + CO2 (R07774, EC 2.1.1.196). Catalysed by precorrin-6B C5,15-methyltransferase / cobalt-precorrin-6B C5,C15-methyltransferase: Rleg2_6024.
11. Cobalt-precorrin 7 <=> Cobalt-precorrin 8. Cobalt-precorrin 7 + S-Adenosyl-L-methionine <=> Cobalt-precorrin 8 + S-Adenosyl-L-homocysteine (R07775, EC 2.1.1.289). Catalysed by precorrin-6B C5,15-methyltransferase / cobalt-precorrin-6B C5,C15-methyltransferase: Rleg2_6024.
12. Cobalt-precorrin 8 <=> Cobyrinate (R05814, EC 5.4.99.60). Catalysed by precorrin-8X/cobalt-precorrin-8 methylmutase: Rleg2_6020.
13. Cobyrinate <=> Cob(II)yrinate a,c diamide. Cobyrinate + 2 L-Glutamine + 2 ATP + 2 H2O <=> Cob(II)yrinate a,c diamide + 2 L-Glutamate + 2 ADP + 2 Orthophosphate (R05815, EC 6.3.5.11). Catalysed by cobyrinic acid a,c-diamide synthase: Rleg2_2123.

[Reaction sequence 65 (genes listed for only part of it)]
1. CO2 + D-Ribulose 1,5-bisphosphate <=> 3-Phospho-D-glycerate. Reaction R00024.
2. 3-Phospho-D-glycerate <=> 3-Phospho-D-glyceroyl phosphate. Reaction R01512 (Rleg2_3241), as in step 3 of reaction sequence 20.
3. 3-Phospho-D-glyceroyl phosphate <=> D-Glyceraldehyde 3-phosphate. Reaction R01061 (Rleg2_3237), as in step 2 of reaction sequence 20.
4. D-Glyceraldehyde 3-phosphate <=> Glycerone phosphate. Reaction R01015 (Rleg2_1834), as in step 1 of reaction sequence 20.
5. D-Glyceraldehyde 3-phosphate + Glycerone phosphate <=> D-Fructose 1,6-bisphosphate. D-Fructose 1,6-bisphosphate <=> Glycerone phosphate + D-Glyceraldehyde 3-phosphate (R01068, EC 4.1.2.13). Catalysed by fructose-bisphosphate aldolase, class I: Rleg2_3242; fructose-bisphosphate aldolase, class I: Rleg2_5482.
6. D-Fructose 1,6-bisphosphate <=> D-Fructose 6-phosphate. Reaction R00762.
7. D-Fructose 6-phosphate + D-Glyceraldehyde 3-phosphate <=> D-Erythrose 4-phosphate + D-Xylulose 5-phosphate. Reaction R01067 (Rleg2_2032, Rleg2_2033, Rleg2_3236), as in step 8 of reaction sequence 3.
8. D-Erythrose 4-phosphate + Glycerone phosphate <=> Sedoheptulose 1,7-bisphosphate. Sedoheptulose 1,7-bisphosphate <=> Glycerone phosphate + D-Erythrose 4-phosphate (R01829, EC 4.1.2.13). Catalysed by fructose-bisphosphate aldolase, class I: Rleg2_3242; fructose-bisphosphate aldolase, class I: Rleg2_5482.
9. From the product of step 7: D-Erythrose 4-phosphate + D-Fructose 6-phosphate <=> Sedoheptulose 7-phosphate + D-Glyceraldehyde 3-phosphate. Reaction R08575 (Rleg2_3437), as in step 7 of reaction sequence 3.
10. From the product of step 8: Sedoheptulose 1,7-bisphosphate <=> Sedoheptulose 7-phosphate. Reaction R01845.
11. Sedoheptulose 7-phosphate + D-Glyceraldehyde 3-phosphate <=> D-Ribose 5-phosphate + D-Xylulose 5-phosphate. Reaction R01641 (Rleg2_2032, Rleg2_2033, Rleg2_3236), as in step 6 of reaction sequence 3.
12. D-Ribose 5-phosphate <=> D-Ribulose 5-phosphate. Reaction R01056 (Rleg2_2013), as in step 5 of reaction sequence 3.
13. From the product of step 11: D-Xylulose 5-phosphate <=> D-Ribulose 5-phosphate. Reaction R01529 (Rleg2_1918, Rleg2_5488), as in step 4 of reaction sequence 3.
14. D-Ribulose 5-phosphate <=> D-Ribulose 1,5-bisphosphate. Reaction R01523.

[Reaction sequence 66 (genes listed for only part of it)]
1. UDP-N-acetyl-alpha-D-glucosamine <=> UDP-3-O-(3-hydroxytetradecanoyl)-N-acetylglucosamine. (3R)-3-Hydroxytetradecanoyl-[acyl-carrier protein] + UDP-N-acetyl-alpha-D-glucosamine <=> Acyl-carrier protein + UDP-3-O-(3-hydroxytetradecanoyl)-N-acetylglucosamine (R04567, EC 2.3.1.129). Catalysed by UDP-N-acetylglucosamine acyltransferase: Rleg2_1593.
2. UDP-3-O-(3-hydroxytetradecanoyl)-N-acetylglucosamine <=> UDP-3-O-(3-hydroxytetradecanoyl)-D-glucosamine. UDP-3-O-(3-hydroxytetradecanoyl)-N-acetylglucosamine + H2O <=> UDP-3-O-(3-hydroxytetradecanoyl)-D-glucosamine + Acetate (R04587, EC 3.5.1.108). Catalysed by UDP-3-O-[3-hydroxymyristoyl] N-acetylglucosamine deacetylase: Rleg2_2585.
3. UDP-3-O-(3-hydroxytetradecanoyl)-D-glucosamine <=> UDP-2,3-bis(3-hydroxytetradecanoyl)glucosamine. UDP-3-O-(3-hydroxytetradecanoyl)-D-glucosamine + (3R)-3-Hydroxytetradecanoyl-[acyl-carrier protein] <=> UDP-2,3-bis(3-hydroxytetradecanoyl)glucosamine + Acyl-carrier protein (R04550, EC 2.3.1.191). Catalysed by UDP-3-O-[3-hydroxymyristoyl] glucosamine N-acyltransferase: Rleg2_1591.
4. UDP-2,3-bis(3-hydroxytetradecanoyl)glucosamine <=> Lipid X. UDP-2,3-bis(3-hydroxytetradecanoyl)glucosamine + H2O <=> UMP + Lipid X (R04549, EC 3.6.1.54). Catalysed by UDP-2,3-diacylglucosamine hydrolase: Rleg2_1594.
5. UDP-2,3-bis(3-hydroxytetradecanoyl)glucosamine + Lipid X <=> Lipid A disaccharide. UDP-2,3-bis(3-hydroxytetradecanoyl)glucosamine + Lipid X <=> UDP + Lipid A disaccharide (R04606, EC 2.4.1.182). Catalysed by lipid-A-disaccharide synthase: Rleg2_1595.
6. Lipid A disaccharide <=> 2,3,2'3'-Tetrakis(3-hydroxytetradecanoyl)-D-glucosaminyl-1,6-beta-D-glucosamine 1,4'-bisphosphate. ATP + Lipid A disaccharide <=> ADP + 2,3,2'3'-Tetrakis(3-hydroxytetradecanoyl)-D-glucosaminyl-1,6-beta-D-glucosamine 1,4'-bisphosphate (R04657, EC 2.7.1.130). Catalysed by tetraacyldisaccharide 4'-kinase: Rleg2_0490.
7. 2,3,2'3'-Tetrakis(3-hydroxytetradecanoyl)-D-glucosaminyl-1,6-beta-D-glucosamine 1,4'-bisphosphate <=> 3-Deoxy-D-manno-octulosonyl-lipid IV(A). 2,3,2'3'-Tetrakis(3-hydroxytetradecanoyl)-D-glucosaminyl-1,6-beta-D-glucosamine 1,4'-bisphosphate + CMP-3-deoxy-D-manno-octulosonate <=> 3-Deoxy-D-manno-octulosonyl-lipid IV(A) + CMP (R04658, EC 2.4.99.12). Catalysed by 3-deoxy-D-manno-octulosonic-acid transferase: Rleg2_0488.
8. 3-Deoxy-D-manno-octulosonyl-lipid IV(A) <=> KDO2-lipid IVA. 3-Deoxy-D-manno-octulosonyl-lipid IV(A) + CMP-3-deoxy-D-manno-octulosonate <=> KDO2-lipid IVA + CMP (R05074, EC 2.4.99.13). Catalysed by 3-deoxy-D-manno-octulosonic-acid transferase: Rleg2_0488.
9. KDO2-lipid IVA <=> Lauroyl-KDO2-lipid IV(A). Dodecanoyl-[acyl-carrier protein] + KDO2-lipid IVA <=> Lauroyl-KDO2-lipid IV(A) + Acyl-carrier protein (R05146, EC 2.3.1.241). Catalysed by Kdo2-lipid IVA lauroyltransferase/acyltransferase: Rleg2_2112.
10. Lauroyl-KDO2-lipid IV(A) <=> KDO2-lipid A. Reaction R05075.

[Reaction sequence 67 (genes listed for only part of it)]
1. Cob(II)yrinate a,c diamide <=> Adenosyl cobyrinate a,c diamide. 2 ATP + 2 Cob(II)yrinate a,c diamide + [Reduced NADPH---hemoprotein reductase] <=> 2 Triphosphate + 2 Adenosyl cobyrinate a,c diamide + [Oxidized NADPH---hemoprotein reductase] (R12184, EC 2.5.1.17). Catalysed by cob(I)alamin adenosyltransferase: Rleg2_3559; cob(I)alamin adenosyltransferase: Rleg2_2130.
2. Adenosyl cobyrinate a,c diamide <=> Adenosyl cobyrinate hexaamide. Adenosyl cobyrinate a,c diamide + 4 L-Glutamine + 4 ATP + 4 H2O <=> Adenosyl cobyrinate hexaamide + 4 L-Glutamate + 4 Orthophosphate + 4 ADP (R05225, EC 6.3.5.10). Catalysed by adenosylcobyric acid synthase: Rleg2_2137.
3. Adenosyl cobyrinate hexaamide <=> Adenosyl cobinamide. ATP + Adenosyl cobyrinate hexaamide + (R)-1-Aminopropan-2-ol <=> ADP + Orthophosphate + Adenosyl cobinamide (R07302, EC 6.3.1.10). Catalysed by cobalamin biosynthesis protein CobC: Rleg2_2122; adenosylcobinamide-phosphate synthase: Rleg2_2121.
4. Adenosyl cobinamide <=> Adenosyl cobinamide phosphate. Adenosyl cobinamide + ATP <=> Adenosyl cobinamide phosphate + ADP (R05221, EC 2.7.1.156). Catalysed by adenosylcobinamide kinase / adenosylcobinamide-phosphate guanylyltransferase: Rleg2_2133. Alternatively: Adenosyl cobinamide + GTP <=> Adenosyl cobinamide phosphate + GDP (R06558, EC 2.7.1.156). Catalysed by adenosylcobinamide kinase / adenosylcobinamide-phosphate guanylyltransferase: Rleg2_2133.
  Alternative to steps 3-4: Adenosyl cobyrinate hexaamide <=> Adenosyl cobinamide phosphate. Adenosyl cobyrinate hexaamide + D-1-Aminopropan-2-ol O-phosphate + ATP <=> Adenosyl cobinamide phosphate + ADP + Orthophosphate (R06529, EC 6.3.1.10). Catalysed by cobalamin biosynthesis protein CobC: Rleg2_2122; adenosylcobinamide-phosphate synthase: Rleg2_2121.
5. Adenosyl cobinamide phosphate <=> Adenosine-GDP-cobinamide. Adenosyl cobinamide phosphate + GTP <=> Adenosine-GDP-cobinamide + Diphosphate (R05222, EC 2.7.7.62). Catalysed by adenosylcobinamide kinase / adenosylcobinamide-phosphate guanylyltransferase: Rleg2_2133.
6. New starting compound: Dimethylbenzimidazole <=> N1-(5-Phospho-alpha-D-ribosyl)-5,6-dimethylbenzimidazole. Nicotinate D-ribonucleotide + Dimethylbenzimidazole <=> Nicotinate + N1-(5-Phospho-alpha-D-ribosyl)-5,6-dimethylbenzimidazole + H+ (R04148, EC 2.4.2.21). Catalysed by nicotinate-nucleotide--dimethylbenzimidazole phosphoribosyltransferase: Rleg2_2081.
7. N1-(5-Phospho-alpha-D-ribosyl)-5,6-dimethylbenzimidazole <=> alpha-Ribazole. Reaction R04594.
8. Adenosine-GDP-cobinamide + alpha-Ribazole <=> Cobamide coenzyme. Cobamide coenzyme + GMP <=> Adenosine-GDP-cobinamide + alpha-Ribazole (R05223, EC 2.7.8.26). Catalysed by adenosylcobinamide-GDP ribazoletransferase: Rleg2_2082.

[Reaction sequence 68 (genes listed for only part of it)]
1. GTP <=> 2,5-Diamino-6-(5-phospho-D-ribosylamino)pyrimidin-4(3H)-one. GTP + 4 H2O <=> Formate + 2,5-Diamino-6-(5-phospho-D-ribosylamino)pyrimidin-4(3H)-one + 2 Orthophosphate (R00425, EC 3.5.4.25). Catalysed by 3,4-dihydroxy 2-butanone 4-phosphate synthase / GTP cyclohydrolase II: Rleg2_0585.
2. 2,5-Diamino-6-(5-phospho-D-ribosylamino)pyrimidin-4(3H)-one <=> 5-Amino-6-(5'-phosphoribosylamino)uracil. 2,5-Diamino-6-(5-phospho-D-ribosylamino)pyrimidin-4(3H)-one + H2O <=> 5-Amino-6-(5'-phosphoribosylamino)uracil + Ammonia (R03459, EC 3.5.4.26). Catalysed by diaminohydroxyphosphoribosylaminopyrimidine deaminase / 5-amino-6-(5-phosphoribosylamino)uracil reductase: Rleg2_1179.
3. 5-Amino-6-(5'-phosphoribosylamino)uracil <=> 5-Amino-6-(5'-phospho-D-ribitylamino)uracil. 5-Amino-6-(5'-phospho-D-ribitylamino)uracil + NADP+ <=> 5-Amino-6-(5'-phosphoribosylamino)uracil + NADPH + H+ (R03458, EC 1.1.1.193). Catalysed by diaminohydroxyphosphoribosylaminopyrimidine deaminase / 5-amino-6-(5-phosphoribosylamino)uracil reductase: Rleg2_1179.
4. 5-Amino-6-(5'-phospho-D-ribitylamino)uracil <=> 5-Amino-6-(1-D-ribitylamino)uracil. Reaction R07280.
5. New starting compound: D-Ribulose 5-phosphate <=> L-3,4-Dihydroxybutan-2-one 4-phosphate. D-Ribulose 5-phosphate <=> L-3,4-Dihydroxybutan-2-one 4-phosphate + Formate (R07281, EC 4.1.99.12). Catalysed by 3,4-dihydroxy 2-butanone 4-phosphate synthase: Rleg2_6109; 3,4-dihydroxy 2-butanone 4-phosphate synthase / GTP cyclohydrolase II: Rleg2_0585.
6. 5-Amino-6-(1-D-ribitylamino)uracil + L-3,4-Dihydroxybutan-2-one 4-phosphate <=> 6,7-Dimethyl-8-(D-ribityl)lumazine. 5-Amino-6-(1-D-ribitylamino)uracil + L-3,4-Dihydroxybutan-2-one 4-phosphate <=> 6,7-Dimethyl-8-(D-ribityl)lumazine + 2 H2O + Orthophosphate (R04457, EC 2.5.1.78). Catalysed by 6,7-dimethyl-8-ribityllumazine synthase: Rleg2_1190, Rleg2_2363.
7. 6,7-Dimethyl-8-(D-ribityl)lumazine <=> Riboflavin. 2 6,7-Dimethyl-8-(D-ribityl)lumazine <=> Riboflavin + 5-Amino-6-(1-D-ribitylamino)uracil (R00066, EC 2.5.1.9). Catalysed by riboflavin synthase: Rleg2_1180.
8. Riboflavin <=> FMN. ATP + Riboflavin <=> ADP + FMN (R00549, EC 2.7.1.26). Catalysed by riboflavin kinase / FMN adenylyltransferase: Rleg2_0473.
9. FMN <=> FAD. ATP + FMN <=> Diphosphate + FAD (R00161, EC 2.7.7.2). Catalysed by riboflavin kinase / FMN adenylyltransferase: Rleg2_0473.

[Reaction sequence 69 (genes listed for only part of it)]
1. D-Glyceraldehyde 3-phosphate + Pyruvate <=> 1-Deoxy-D-xylulose 5-phosphate. Pyruvate + D-Glyceraldehyde 3-phosphate <=> 1-Deoxy-D-xylulose 5-phosphate + CO2 (R05636, EC 2.2.1.7). Catalysed by 1-deoxy-D-xylulose-5-phosphate synthase: Rleg2_0564.
2. 1-Deoxy-D-xylulose 5-phosphate <=> 2-C-Methyl-D-erythritol 4-phosphate. 2-C-Methyl-D-erythritol 4-phosphate + NADP+ <=> 1-Deoxy-D-xylulose 5-phosphate + NADPH + H+ (R05688, EC 1.1.1.267). Catalysed by 1-deoxy-D-xylulose-5-phosphate reductoisomerase: Rleg2_3617.
3. 2-C-Methyl-D-erythritol 4-phosphate <=> 4-(Cytidine 5'-diphospho)-2-C-methyl-D-erythritol. 2-C-Methyl-D-erythritol 4-phosphate + CTP <=> 4-(Cytidine 5'-diphospho)-2-C-methyl-D-erythritol + Diphosphate (R05633, EC 2.7.7.60). Catalysed by 2-C-methyl-D-erythritol 4-phosphate cytidylyltransferase / 2-C-methyl-D-erythritol 2,4-cyclodiphosphate synthase: Rleg2_1616.
4. 4-(Cytidine 5'-diphospho)-2-C-methyl-D-erythritol <=> 2-Phospho-4-(cytidine 5'-diphospho)-2-C-methyl-D-erythritol. 4-(Cytidine 5'-diphospho)-2-C-methyl-D-erythritol + ATP <=> 2-Phospho-4-(cytidine 5'-diphospho)-2-C-methyl-D-erythritol + ADP (R05634, EC 2.7.1.148). Catalysed by 4-diphosphocytidyl-2-C-methyl-D-erythritol kinase: Rleg2_0521.
5. 2-Phospho-4-(cytidine 5'-diphospho)-2-C-methyl-D-erythritol <=> 2-C-Methyl-D-erythritol 2,4-cyclodiphosphate. 2-Phospho-4-(cytidine 5'-diphospho)-2-C-methyl-D-erythritol <=> 2-C-Methyl-D-erythritol 2,4-cyclodiphosphate + CMP (R05637, EC 4.6.1.12). Catalysed by 2-C-methyl-D-erythritol 4-phosphate cytidylyltransferase / 2-C-methyl-D-erythritol 2,4-cyclodiphosphate synthase: Rleg2_1616.
6. 2-C-Methyl-D-erythritol 2,4-cyclodiphosphate <=> 1-Hydroxy-2-methyl-2-butenyl 4-diphosphate. 2-C-Methyl-D-erythritol 2,4-cyclodiphosphate + 2 Reduced ferredoxin <=> 1-Hydroxy-2-methyl-2-butenyl 4-diphosphate + H2O + 2 Oxidized ferredoxin (R08689, EC 1.17.7.1). Catalysed by (E)-4-hydroxy-3-methylbut-2-enyl-diphosphate synthase: Rleg2_3831. Alternatively: 1-Hydroxy-2-methyl-2-butenyl 4-diphosphate + H2O + Oxidized flavodoxin <=> 2-C-Methyl-D-erythritol 2,4-cyclodiphosphate + Reduced flavodoxin (R10859, EC 1.17.7.3). Catalysed by (E)-4-hydroxy-3-methylbut-2-enyl-diphosphate synthase: Rleg2_3831.
7. 1-Hydroxy-2-methyl-2-butenyl 4-diphosphate <=> Isopentenyl diphosphate. 1-Hydroxy-2-methyl-2-butenyl 4-diphosphate + 2 Reduced ferredoxin + 2 H+ <=> Isopentenyl diphosphate + 2 Oxidized ferredoxin + H2O (R05884, EC 1.17.7.4). Catalysed by 4-hydroxy-3-methylbut-2-en-1-yl diphosphate reductase: Rleg2_0611.
8. Isopentenyl diphosphate <=> Dimethylallyl diphosphate. Reaction R01123.

[Reaction sequence 70 (genes listed for only part of it)]
1. Malonyl-[acyl-carrier protein] <=> Malonyl-[acp] methyl ester. Reaction R09543.
2. Malonyl-[acp] methyl ester <=> 3-Ketoglutaryl-[acp] methyl ester. Malonyl-[acp] methyl ester + Malonyl-[acyl-carrier protein] <=> 3-Ketoglutaryl-[acp] methyl ester + CO2 + Acyl-carrier protein (R10115, EC 2.3.1.179, 2.3.1.41). Catalysed by 3-oxoacyl-[acyl-carrier-protein] synthase I: Rleg2_4057; 3-oxoacyl-[acyl-carrier-protein] synthase II: Rleg2_1059, Rleg2_1755, Rleg2_2114, Rleg2_2115.
3. 3-Ketoglutaryl-[acp] methyl ester <=> 3-Hydroxyglutaryl-[acp] methyl ester. 3-Ketoglutaryl-[acp] methyl ester + NADPH + H+ <=> 3-Hydroxyglutaryl-[acp] methyl ester + NADP+ (R10116, EC 1.1.1.100). Catalysed by 3-oxoacyl-[acyl-carrier protein] reductase: Rleg2_0719, Rleg2_0941, Rleg2_1057, Rleg2_3099, Rleg2_3641, Rleg2_4846, Rleg2_5170, Rleg2_5878, Rleg2_6280, Rleg2_6281.
4. 3-Hydroxyglutaryl-[acp] methyl ester <=> Enoylglutaryl-[acp] methyl ester. 3-Hydroxyglutaryl-[acp] methyl ester <=> Enoylglutaryl-[acp] methyl ester + H2O (R10117, EC 4.2.1.59). Catalysed by 3-hydroxyacyl-[acyl-carrier-protein] dehydratase: Rleg2_1592, Rleg2_2116.
5. Enoylglutaryl-[acp] methyl ester <=> Glutaryl-[acp] methyl ester. Enoylglutaryl-[acp] methyl ester + NADPH + H+ <=> Glutaryl-[acp] methyl ester + NADP+ (R10118, EC 1.3.1.10). Catalysed by enoyl-[acyl-carrier protein] reductase I: Rleg2_0591, Rleg2_4058.

Name of this pathway: Metabolic pathways - Rhizobium leguminosarum bv. trifolii WSM2304
KEGG pathway rlt01100
